Pentose phosphate pathway in Achromobacter xylosoxidans
Subsystem of Achromobacter xylosoxidans GCA_000967095.1 (cristalzucsd/Achromobacter_xylosoxidans), a genome-scale metabolic model of Achromobacter xylosoxidans. It holds 11 reactions and 11 genes.
The model file names no subsystems; reactions are grouped by the subsystem or pathway that their identifiers have in BiGG, VMH, KEGG or MetaCyc, so a group may be only a fragment of its pathway.

1. Sedoheptulose 1,7-bisphosphate D-glyceraldehyde-3-phosphate-lyase, EC 4.1.2.13
   Sedoheptulose 1,7-bisphosphate ⇌ Dihydroxyacetone phosphate + D-Erythrose 4-phosphate  (cytoplasm)
   Genes: G_CCH07444__46__1 [CCH07444.1]

2. Transaldolase, EC 2.2.1.2
   Glyceraldehyde 3-phosphate + Sedoheptulose 7-phosphate ⇌ D-Erythrose 4-phosphate + D-Fructose 6-phosphate  (cytoplasm)
   Genes: G_CCH07509__46__1 [CCH07509.1] or G_CCH07509__46__1 [CCH07509.1]

3. Transketolase, EC 2.2.1.1
   D-Xylulose 5-phosphate + D-Erythrose 4-phosphate ⇌ Glyceraldehyde 3-phosphate + D-Fructose 6-phosphate  (cytoplasm)
   Genes: (G_CCH09958__46__1 [CCH09958.1] and G_CCH09959__46__1 [CCH09959.1]) or G_CCH07393__46__1 [CCH07393.1]

4. Transketolase, EC 2.2.1.1
   Alpha-D-Ribose 5-phosphate + D-Xylulose 5-phosphate ⇌ Glyceraldehyde 3-phosphate + Sedoheptulose 7-phosphate  (cytoplasm)
   Genes: G_CCH07393__46__1 [CCH07393.1] or G_CCH09959__46__1 [CCH09959.1] or G_CCH07393__46__1 [CCH07393.1]

5. Ribose-5-phosphate isomerase, EC 5.3.1.6
   Alpha-D-Ribose 5-phosphate ⇌ D-Ribulose 5-phosphate  (cytoplasm)
   Genes: G_CCH04082__46__1 [CCH04082.1]

6. Ribulose 5-phosphate 3-epimerase, EC 5.1.3.1
   D-Ribulose 5-phosphate ⇌ D-Xylulose 5-phosphate  (cytoplasm)
   Genes: G_CCH05794__46__1 [CCH05794.1]

7. Glucose 6-phosphate dehydrogenase, EC 1.1.1.363, 1.1.1.49
   NADP+ + D-Glucose 6-phosphate ⇌ H+ + 6-phospho-D-glucono-1,5-lactone + NADPH  (cytoplasm)
   Genes: G_CCH07644__46__1 [CCH07644.1]

8. 6-phosphogluconolactonase, EC 3.1.1.31
   H2O + 6-phospho-D-glucono-1,5-lactone → H+ + 6-Phospho-D-gluconate  (cytoplasm)
   Genes: G_CCH10340__46__1 [CCH10340.1]

9. 6-phosphogluconate dehydratase, EC 4.2.1.12
   6-Phospho-D-gluconate → H2O + 2-Dehydro-3-deoxy-D-gluconate 6-phosphate  (cytoplasm)
   Genes: G_CCH05336__46__1 [CCH05336.1]

10. 2-dehydro-3-deoxy-phosphogluconate aldolase, EC 4.1.2.14, 4.1.2.55
   2-Dehydro-3-deoxy-D-gluconate 6-phosphate → Glyceraldehyde 3-phosphate + Pyruvate  (cytoplasm)
   Genes: G_CCH05161__46__1 [CCH05161.1]

11. Phosphogluconate dehydrogenase, EC 1.1.1.44, 1.1.1.351
   6-Phospho-D-gluconate + NADP+ → D-Ribulose 5-phosphate + NADPH + CO2  (cytoplasm)